BOM_ss5_draft (dr-richard-barker/Myco_tissue_RNAseq), a genome-scale metabolic model of an organism or community that the file does not name: subsystems with one or two reactions (part 2 of 2)
The model file names no subsystems; reactions are grouped by the subsystem or pathway that their identifiers have in BiGG, VMH, KEGG or MetaCyc, so a group may be only a fragment of its pathway.

dolichol and dolichyl phosphate biosynthesis
1. dolichol phosphokinase, EC 2.7.1.108
   4-{alpha-[(2E,6E)-3,7,11-trimethyldodeca-2,6,10-trien-1-yl]poly[(2Z)-2-methylbut-2-ene-1,4-diyl]}-3-methylbutan-1-ol + CTP <=> H+ + CDP + C80 dolichol phosphate  (cytosol)
   Genes: KAN1685695.1

glutathione-mediated detoxification I
1. RX:glutathione R-transferase, EC 2.5.1.18
   GSH + RX => Halide + R-S-G + H+  (cytosol)
   Genes: KAN1674419.1 or KAN1677292.1 or KAN1678107.1 or KAN1680927.1 or KAN1682967.1

UDP-beta-L-arabinose biosynthesis II (from beta-L-arabinose)
1. L-arabinokinase (phosphorylating), EC 2.7.1.46
   L-ARABINOSE + ATP <=> ADP + H+ + beta-L-Arabinose 1-phosphate  (cytosol)
   Genes: KAN1685495.1
2. L-arabinokinase (phosphorylating), EC 2.7.1.46
   BETA-L-ARABINOSE + ATP <=> ADP + H+ + beta-L-Arabinose 1-phosphate  (cytosol)
   Genes: KAN1685495.1

icosapentaenoate biosynthesis II (6-desaturase, mammals)
1. LINOLENOYL-RXN, EC 6.2.1.3
   alpha-Linolenoyl-CoA + PPi + AMP + H+ <=> Linolenate + ATP + CoA  (cytosol)
   Genes: KAN1688521.1

manganese oxidation I
1. Mn(II):hydrogen-peroxide oxidoreductase, EC 1.11.1.13, 2.4.1.25, 2.4.1.8
   2 Mn2+ + H2O2 + 2 H+ => 2 MANGANESE (III) ION + 2 H2O  (cytosol)
   Genes: KAN1674381.1 or KAN1679140.1

mannitol cycle
1. D-mannitol dehydrogenase, EC 1.1.1.11, 1.1.1.124, 1.1.1.138
   NAD + D-Mannitol <=> NADH + H+ + keto-D-fructose  (cytosol)
   Genes: KAN1674419.1 or KAN1674674.1 or KAN1677292.1 or KAN1678014.1 or KAN1678107.1 or KAN1680927.1 or KAN1682967.1 or KAN1685635.1 or KAN1688474.1 or KAN1690321.1

UDP-alpha-D-glucuronate biosynthesis (from myo-inositol)
1. inositol oxygenase, EC 1.13.99.1
   O2 + L-Inositol => D-glucuronic acid + H2O + H+  (cytosol)
   Genes: KAN1682715.1

3-phosphoinositide degradation
1. inositol-polyphosphate 3-phosphatase, EC 3.1.3.64
   H2O + CPD-177 => Phosphate + 1-phosphatidyl-1D-myo-inositol  (cytosol)
   Genes: KAN1671487.1
2. IP3 phosphatase, EC 3.1.3.36
   H2O + 1,2-diacyl-sn-glycero-3-phospho-(1'-myo-inositol-4',5'-bisphosphate => Phosphate + CPD-1108  (cytosol)
   Genes: KAN1687083.1

L-arginine degradation VI (arginase 2 pathway)
1. proline oxidase, EC 1.5.1.2
   L-Proline + NAD(P)+ => 2 H+ + 1-Pyrroline-5-carboxylate + NADH-P-OR-NOP  (cytosol)
   Genes: KAN1671705.1

(+)-camphor degradation
1. 5-exo-hydroxycamphor dehydrogenase, EC 1.1.1.-, 1.1.1.1, 1.1.1.327
   (+)-exo-5-Hydroxycamphor + NAD <=> 2,5-Diketocamphane + NADH + H+  (cytosol)
   Genes: KAN1670757.1 or KAN1682943.1

methylsalicylate degradation
1. 5-methylsalicylate hydroxylase, EC 1.14.13.1
   5-methylsalicylate + NADH + O2 + 2 H+ => H2O + NAD + CO2 + 4-Methylcatechol  (cytosol)
   Genes: KAN1675340.1 or KAN1677522.1 or KAN1677601.1 or KAN1678430.1 or KAN1681003.1 or KAN1690929.1

serotonin degradation
1. 5-hydroxyindole acetaldehyde reductase, EC 1.1.1.1
   NADH + H+ + 5-Hydroxyindoleacetaldehyde <=> 1H-indole-3-ethanol, 5-hydroxy- + NAD  (cytosol)
   Genes: KAN1670757.1 or KAN1682943.1

noradrenaline and adrenaline degradation
1. 3,4-dihydroxyphenylglycol dehydrogenase, EC 1.1.1.1
   3-Methoxy-4-hydroxyphenylethyleneglycol + NAD <=> NADH + H+ + 3-Methoxy-4-hydroxyphenylglycolaldehyde  (cytosol)
   Genes: KAN1670757.1 or KAN1682943.1

pyridoxal 5'-phosphate biosynthesis II
1. pyridoxal 5'-phosphate synthase (glutamine hydrolyzing), EC 4.3.3.6
   L-Glutamine + ribose-5-phosphate + Glyceraldehyde3-phosphate => 3 H2O + Phosphate + Pyridoxal phosphate + L-Glutamate + H+  (cytosol)
   Genes: KAN1671072.1

manganese oxidation II
1. manganoxidase, EC 1.11.1.13, 1.16.3.-, 2.4.1.25
   O2 + 4 Mn2+ + 4 H+ => 2 H2O + 4 MANGANESE (III) ION  (cytosol)
   Genes: KAN1674381.1 or KAN1679140.1

salinosporamide A biosynthesis
1. chloro-purine nucleoside phosphorylase, EC 2.4.2.1
   5'-CIRP + Adenine => 5'-CHLORO-5'-DEOXYADENOSINE + Phosphate  (cytosol)
   Genes: KAN1672163.1

fluoroacetate and fluorothreonine biosynthesis
1. 5'-deoxy-5'-fluoroadenosine phosphorylase, EC 2.4.2.1
   5-fluoro-5-deoxy-D-ribose 1-phosphate + Adenine => 5'-Deoxy-5'-fluoroadenosine + Phosphate  (cytosol)
   Genes: KAN1672163.1

poly-hydroxy fatty acids biosynthesis
1. RXN-12141, EC 3.3.2.10
   (12Z,15Z)-9,10-dihydroxyoctadeca-12,15-dienoate => (12Z,15Z)-9,10-epoxyoctadeca-12,15-dienoate + H2O  (cytosol)
   Genes: KAN1674394.1 or KAN1690325.1 or KAN1692409.1 or KAN1694068.1

starch degradation V
1. 4-alpha-glucosyltransferase, EC 2.4.1.25
   ALPHA-D-GLUCOSE => Maltose  (cytosol)
   Genes: KAN1679140.1

starch degradation II
1. RXN-12391, EC 2.4.1.25
   (2R,3S,4R,5R)-2,3,4,5,6-pentahydroxyhexanal => Amylotriose  (cytosol)
   Genes: KAN1679140.1

fatty acid beta-oxidation V (unsaturated, odd number, di-isomerase-dependent)
1. RXN-12518, EC 1.3.3.6
   a (5Z)-alkan-5-enoyl-CoA + O2 => a (2E,5Z)-alka-2,5-dienoyl-CoA + H2O2  (cytosol)
   Genes: KAN1688505.1 or KAN1690386.1
2. RXN-12519, EC 5.3.3.8
   a (2E,5Z)-alka-2,5-dienoyl-CoA => 3-trans,5-cis-dienoyl-CoA(4-)  (cytosol)
   Genes: KAN1671633.1

retinol biosynthesis
1. RXN-12579, EC 3.1.1.3
   Dietary-retinyl-esters + H2O => Long-Chain-Fatty-Acids + H+ + Retinol  (cytosol)
   Genes: KAN1671454.1 or KAN1672025.1 or KAN1677204.1 or KAN1681410.1 or KAN1681417.1 or KAN1681432.1 or KAN1685197.1 or KAN1685295.1 or KAN1685554.1 or KAN1690229.1 or KAN1692717.1 or KAN1692871.1

thiamine diphosphate biosynthesis I (E. coli)
1. thiamin phosphate synthase, EC 2.5.1.3
   (2R,5Z)-4-methyl-5-[2-(phosphonatooxy)ethylidene]-2,5-dihydro-1,3-thiazole-2-carboxylate + 2 H+ + 4-Amino-2-methyl-5-diphosphomethylpyrimidine => CO2 + PPi + Thiamine phosphate  (cytosol)
   Genes: KAN1670965.1

chitin degradation II (Vibrio)
1. N,N'-diacetylchitobiose synthase, EC 3.2.1.14
   H2O + Chitodextrins => Chitobiose  (cytosol)
   Genes: KAN1674674.1 or KAN1678014.1 or KAN1685635.1 or KAN1688474.1 or KAN1690321.1
2. chitotriose beta-N-acetylglucosaminidase, EC 3.2.1.52
   H2O + N,N',N''-triacetylchitotriose <=> N-Acetyl-D-glucosamine + Chitobiose  (cytosol)
   Genes: KAN1680920.1 or KAN1688325.1

superpathway of cholesterol degradation I (cholesterol oxidase)
1. 3-oxocholest-4-en-26-oate:CoA ligase, EC 6.2.1.3, 6.2.1.42
   (25S),26-3-keto-4-cholestenoate + ATP + CoA => (25S)-3-oxocholest-4-en-26-oyl-CoA + PPi + AMP + H+  (cytosol)
   Genes: KAN1688521.1
2. 3-[(3aS,4S,7aS)-7a-methyl-1,5-dioxo-octahydro-1H-inden-4-yl]propanoyl-CoA ligase, EC 6.2.1.3, 6.2.1.41
   3-[(3aS,4S,7aS)-7a-methyl-1,5-dioxo-octahydro-1H-inden-4-yl]propanoate + ATP + CoA => 3-[(3aS,4S,7aS)-7a-methyl-1,5-dioxo-octahydro-1H-inden-4-yl]propanoyl-CoA + PPi + AMP + H+  (cytosol)
   Genes: KAN1688521.1

NADH repair
1. NAD(P)H-hydrate epimerase, EC 5.1.99.-, 5.1.99.6
   (6R)-6-beta-hydroxy-1,4,5,6-tetrahydronicotinamide-adenine dinucleotide <=> (6S)-6-beta-Hydroxy-1,4,5,6-tetrahydronicotinamide-adenine dinucleotide  (cytosol)
   Genes: KAN1681104.1

arachidonate biosynthesis I (6-desaturase, lower eukaryotes)
1. RXN-12968, EC 1.1.1.100
   3-oxo-dihomo gamma linolenoyl-[acp] + H+ + NADH-P-OR-NOP => 3-hydroxy-dihomo gamma linolenoyl [acp] + NAD(P)+  (cytosol)
   Genes: KAN1670815.1 or KAN1674331.1 or KAN1675078.1 or KAN1680940.1

icosapentaenoate biosynthesis V (8-desaturase, lower eukaryotes)
1. RXN-12994, EC 1.1.1.100
   3-oxo-eicosatrienoyl [acp] + H+ + NADH-P-OR-NOP => 3-hydroxy-eicosatrienoyl [acp] + NAD(P)+  (cytosol)
   Genes: KAN1670815.1 or KAN1674331.1 or KAN1675078.1 or KAN1680940.1

Furfural degradation
1. RXN-13099, EC 1.1.1.1
   2-Furancarbinol + NAD <=> Furfural + NADH + H+  (cytosol)
   Genes: KAN1670757.1 or KAN1682943.1

NADPH repair (prokaryotes)
1. (6R)-6beta-hydroxy-1,4,5,6-tetrahydronicotinamide-adenine-dinucleotide-phosphate 6-epimerase, EC 5.1.99.-, 5.1.99.6
   (6R)-6beta-Hydroxy-1,4,5,6-tetrahydronicotinamide-adenine dinucleotide phosphate <=> (6S)-6-beta-Hydroxy-1,4,5,6-tetrahydronicotinamide-adenine dinucleotide 2'-phosphate  (cytosol)
   Genes: KAN1681104.1

pectin degradation I
1. RXN-2102, EC 3.1.1.11
   Methylesterified-homogalacturonan + H2O => 1-4-alpha-D-galacturonosyl + H+ + Methanol  (cytosol)
   Genes: KAN1682849.1
2. rxn44061, EC 3.1.1.11
   H2O + Methyl-esterified-homogalacturonan => H+ + Methanol + 1-4-alpha-D-galacturonosyl  (cytosol)
   Genes: KAN1682849.1

canavanine biosynthesis
1. RXN-22, EC 4.3.2.1
   canavaninosuccinate <=> Canavanine + Fumarate  (cytosol)
   Genes: KAN1671690.1
2. RXN-9, EC 2.1.3.3
   Canaline + Carbamoylphosphate <=> O-(carbamoylamino)-L-homoserine + Phosphate  (cytosol)
   Genes: KAN1683139.1

Entner-Doudoroff pathway III (semi-phosphorylative)
1. RXN-3443, EC 1.2.1.3
   H2O + NAD + Glyceraldehyde3-phosphate <=> NADH + 2 H+ + 3-Phosphoglycerate  (cytosol)
   Genes: KAN1677623.1 or KAN1683068.1 or KAN1687314.1 or KAN1690470.1 or KAN1690471.1 or KAN1690481.1

fatty acid alpha-oxidation I
1. RXN-4142, EC 1.2.1.3
   Fatty-Aldehydes + H2O + NAD => Fatty-Acids + NADH + 2 H+  (cytosol)
   Genes: KAN1677623.1 or KAN1683068.1 or KAN1687314.1 or KAN1690470.1 or KAN1690471.1 or KAN1690481.1

L-tryptophan degradation V (side chain pathway)
1. RXN-5424, EC 1.1.1.1
   (1R)-1-(1H-indol-3-yl)ethane-1,2-diol + NAD <=> 3-Indoleglycolaldehyde + NADH + H+  (cytosol)
   Genes: KAN1670757.1 or KAN1682943.1
2. RXN-5444, EC 1.1.1.1
   2-hydroxy-1-(1H-indol-3-yl)ethanone + NAD <=> (indol-3-yl)glyoxal + NADH + H+  (cytosol)
   Genes: KAN1670757.1 or KAN1682943.1

beta-alanine biosynthesis I
1. RXN-6382, EC 1.2.1.3
   H2O + 3-Aminopropanal + NAD(P)+ => 2 H+ + beta-Alanine + NADH-P-OR-NOP  (cytosol)
   Genes: KAN1677623.1 or KAN1683068.1 or KAN1687314.1 or KAN1690470.1 or KAN1690471.1 or KAN1690481.1
2. RXN-6382, EC 1.2.1.3
   H2O + NADP + 3-Aminopropanal <=> NADPH + 2 H+ + beta-Alanine  (cytosol)
   Genes: KAN1677623.1 or KAN1683068.1 or KAN1687314.1 or KAN1690470.1 or KAN1690471.1 or KAN1690481.1

gamma-glutamyl cycle
1. RXN-6601, EC 2.3.2.2
   GSH + Amino-Acids-20 => Cys-Gly + 5-L-GLUTAMYL-L-AMINO-ACID  (cytosol)
   Genes: KAN1675107.1 or KAN1677458.1

arsenate detoxification I (glutaredoxin)
1. RXN-7001, EC 2.4.2.1
   Arsenate + Purine-Ribonucleosides => ribose-1-arsenate + Purine-Bases  (cytosol)
   Genes: KAN1672163.1

L-valine degradation II
1. RXN-7643, EC 4.1.1.1, 4.1.1.72
   H+ + 3-Methyl-2-oxobutanoate => 2-methylpropionaldehyde + CO2  (cytosol)
   Genes: KAN1681251.1
2. RXN-7657, EC 1.1.1.1
   Isobutyl alcohol + NAD <=> NADH + H+ + 2-methylpropionaldehyde  (cytosol)
   Genes: KAN1670757.1 or KAN1682943.1

D-sorbitol degradation I
1. D-sorbitol 2-dehydrogenase, EC 1.1.1.124, 1.1.1.138, 1.1.1.14
   NAD + Sorbitol <=> NADH + H+ + keto-D-fructose  (cytosol)
   Genes: KAN1674419.1 or KAN1674674.1 or KAN1677292.1 or KAN1678014.1 or KAN1678107.1 or KAN1680927.1 or KAN1682967.1 or KAN1685635.1 or KAN1688474.1 or KAN1690321.1

L-isoleucine degradation II
1. RXN-7694, EC 1.1.1.1
   2-methyl butanol-1 + NAD <=> 2-Methylbutanal + NADH + H+  (cytosol)
   Genes: KAN1670757.1 or KAN1682943.1

L-methionine degradation III
1. RXN-7706, EC 1.1.1.1
   3-hydroxypropyl methyl sulfide + NAD <=> MTAL + NADH + H+  (cytosol)
   Genes: KAN1670757.1 or KAN1682943.1

diethylphosphate degradation
1. RXN-8748, EC 3.1.3.1
   ethylphosphate + H2O => Phosphate + Ethanol  (cytosol)
   Genes: KAN1671556.1 or KAN1671652.1 or KAN1685473.1

hypoglycin biosynthesis
1. RXN-9157, EC 2.3.2.2
   L-Hypoglycin + GSH <=> Hypoglycine B + Cys-Gly  (cytosol)
   Genes: KAN1675107.1 or KAN1677458.1

versicolorin B biosynthesis
1. RXN-9490, EC 1.1.1.353
   2-[(2S,3S)-2,4,6,8-tetrahydroxy-5,10-dioxo-5,10-dihydroanthra[2,3-b]furan-3-yl]ethyl acetate + NADPH <=> (3S)-4-hydroxy-3-[1,3,6,8-tetrahydroxy-9,10-dioxo-9,10-dihydroanthracen-2-yl]butyl acetate + NADP  (cytosol)
   Genes: KAN1671022.1 or KAN1671034.1 or KAN1677475.1 or KAN1677476.1

petroselinate biosynthesis
1. 3-oxo-petroslinoyl-[acyl-carrier protein] reductase, EC 1.1.1.100
   R-3-hydroxypetroselinoyl-ACPs + NADP => 3-oxo-petroselinoyl-ACPs + NADPH  (cytosol)
   Genes: KAN1670815.1 or KAN1674331.1 or KAN1675078.1 or KAN1680940.1

gamma-linolenate biosynthesis II (animals)
1. RXN-9673, EC 6.2.1.3
   ATP + CoA + Linoleate => Linoleoyl-CoA + PPi + AMP + H+  (cytosol)
   Genes: KAN1688521.1

dimethylsulfoniopropanoate biosynthesis I (Wollastonia)
1. RXN-9758, EC 1.2.1.3
   3-dimethylsulfoniopropanal + H2O + NAD <=> DMSP + NADH + 2 H+  (cytosol)
   Genes: KAN1677623.1 or KAN1683068.1 or KAN1687314.1 or KAN1690470.1 or KAN1690471.1 or KAN1690481.1

chlorosalicylate degradation
1. 4-chlorosalicylate monooxygenase, EC 1.14.13.1
   4-chlorosalicylate + NADH + O2 + 2 H+ => 4-Chlorocatechol + H2O + NAD + CO2  (cytosol)
   Genes: KAN1675340.1 or KAN1677522.1 or KAN1677601.1 or KAN1678430.1 or KAN1681003.1 or KAN1690929.1
2. 5-chlorosalicylate 1-monooxygenase, EC 1.14.13.1
   5-chlorosalicylate + NADH + O2 + 2 H+ => H2O + NAD + CO2 + 4-Chlorocatechol  (cytosol)
   Genes: KAN1675340.1 or KAN1677522.1 or KAN1677601.1 or KAN1678430.1 or KAN1681003.1 or KAN1690929.1

superpathway of acetyl-CoA biosynthesis
1. dihydrolipoyl acetyltransferase, EC 2.3.1.12
   Pyruvate-dehydrogenase-dihydrolipoate + Acetyl-CoA => Pyruvate-dehydrogenase-acetylDHlipoyl + CoA  (cytosol)
   Genes: KAN1670991.1 or KAN1674842.1

2-oxoglutarate decarboxylation to succinyl-CoA
1. dihydrolipoyllysine-residue succinyltransferase, EC 2.3.1.61
   Oxo-glutarate-dehydrogenase-DH-lipoyl + Succinyl-CoA => Oxo-glutarate-dehydro-suc-DH-lipoyl + CoA  (cytosol)
   Genes: KAN1683007.1

superpathway of unsaturated fatty acids biosynthesis (E. coli)
1. RXN0-2142, EC 1.1.1.100
   O-[S-3-oxo-(5Z-dodecenoylpantetheine)-4'-phosphoryl]-L-serine residue + NADPH => O-[S-(3R)-hydroxy-(5Z)-dodecenoylpantetheine-4'-phosphoryl]-L-serine residue + NADP  (cytosol)
   Genes: KAN1670815.1 or KAN1674331.1 or KAN1675078.1 or KAN1680940.1

L-leucine degradation I
1. 3-methylbutanoyl-CoA:(acceptor) oxidoreductase, EC 1.3.8.-, 1.3.8.4
   H+ + Isovaleryl-CoA + ETF-Oxidized => Dimethylacryloyl-CoA + ETF-Reduced  (cytosol)
   Genes: KAN1671538.1

anhydromuropeptides recycling II
1. RXN0-5226, EC 3.2.1.52
   N-acetyl-beta-D-glucosamine(anhydrous)-N-acetylmuramate + H2O => (2R)-2-{[(1R,2S,3R,4R,5R)-4-acetamido-2-hydroxy-6,8-dioxabicyclo[3.2.1]oct-3-yl]oxy}propanoate + N-Acetyl-beta-D-glucosamine  (cytosol)
   Genes: KAN1680920.1 or KAN1688325.1

cis-zeatin biosynthesis
1. tRNA dimethylallyltransferase, EC 2.5.1.75
   DMAPP + tRNA-Holder => tRNA-Containing-6Isopentenyladenosine + PPi  (cytosol)
   Genes: KAN1671192.1
2. rxn41166, EC 2.5.1.75
   16S -rRNA adenine + DMAPP => 2-methylthio-N-dimethylallyladenosine37 in tRNA + PPi + H+  (cytosol)
   Genes: KAN1671192.1

ethanol degradation IV
1. RXN66-1, EC 1.11.1.6
   H2O2 + Ethanol => 2 H2O + Acetaldehyde  (cytosol)
   Genes: KAN1692253.1 or KAN1694242.1

superpathway of ergosterol biosynthesis I
1. RXN66-319, EC 1.1.1.270
   5alpha-cholesta-8,24-dien-3-one + NADPH + H+ <=> NADP + Zymosterol  (cytosol)
   Genes: KAN1692529.1

leukotriene biosynthesis
1. leukotriene-C4 gamma-glutamyl transferase, EC 2.3.2.2
   Leukotriene C4 + Amino-Acids-20 => LTD4 + 5-L-GLUTAMYL-L-AMINO-ACID  (cytosol)
   Genes: KAN1675107.1 or KAN1677458.1

sulfur volatiles biosynthesis
1. thiol S-methyltransferase, EC 2.1.1.9
   Thiols + S-Adenosyl-L-methionine => CH3-S- + S-Adenosyl-homocysteine + H+  (cytosol)
   Genes: KAN1687422.1

thioredoxin pathway
1. NADPH-thioredoxin reductase, EC 1.8.1.9
   NADP + Red-Thioredoxin => NADPH + H+ + Ox-Thioredoxin  (cytosol)
   Genes: KAN1674388.1

colanic acid building blocks biosynthesis
1. UDPG dehydrogenase, EC 1.1.1.22
   H2O + 2 NAD + UDP-GLUCOSE <=> 2 NADH + 3 H+ + UDPglucuronate  (cytosol)
   Genes: KAN1671912.1

docosahexaenoate biosynthesis I (lower eukaryotes)
1. RXN-13443, EC 1.1.1.100
   (5Z,8Z,11Z,14Z,17Z)-3-oxodocosa-5,8,11,14,17-pentaenoyl-CoA + H+ + NADH-P-OR-NOP => (3R)-hydroxy-(7Z,10Z,13Z,16Z,19Z)-docosapentaenoyl-CoA + NAD(P)+  (cytosol)
   Genes: KAN1670815.1 or KAN1674331.1 or KAN1675078.1 or KAN1680940.1

lotaustralin biosynthesis
1. Amylomaltase (maltopentaose), EC 1.11.1.13, 1.16.3.-, 2.4.1.25
   (2S)-2-hydroxy-2-methylbutanenitrile + UDP-glucose <=> UDP + Lotaustralin  (cytosol)
   Genes: KAN1674381.1 or KAN1679140.1

4-hydroxy-2-nonenal detoxification
1. RXN-13673, EC 2.5.1.18
   (2E)-4-hydroxynon-2-enal + GSH <=> (glutathion-S-yl)-4-hydroxy-2-nonenal  (cytosol)
   Genes: KAN1674419.1 or KAN1677292.1 or KAN1678107.1 or KAN1680927.1 or KAN1682967.1

Aflatoxin biosynthesis
1. versicolorone:NADP+ oxidoreductase, EC 1.1.1.353
   (2S)-versicolorone + NADP <=> (2S,3S)-2,4,6-trihydroxy-5,10-dioxo-3-(3-oxobutyl)-2,3,5,10-tetrahydroanthra[2,3-b]furan-8-olate + NADPH  (cytosol)
   Genes: KAN1671022.1 or KAN1671034.1 or KAN1677475.1 or KAN1677476.1

N6-L-threonylcarbamoyladenosine37-modified tRNA biosynthesis
1. ATP:L-threonyl,bicarbonate adenylyltransferase, EC 2.7.7.87
   ATP + L-Threonine + H2CO3 => (L-threonylcarbamoyl)adenylate + H2O + PPi + H+  (cytosol)
   Genes: KAN1687259.1

phosphatidate biosynthesis (yeast)
1. rxn40622, EC 2.3.1.51
   1-Acyl-sn-glycerol 3-phosphate + cis-octadec-9-enoyl-coa <=> CoA + (2R)-2,3-bis[(9Z)-octadec-9-enoyloxy]propyl phosphate  (cytosol)
   Genes: KAN1692523.1

ricinoleate biosynthesis
1. rxn40704, EC 2.3.1.23
   (12R)-hydroxy-(9Z)-octadecenoyl-CoA + 1-Acyl-sn-glycero-3-phosphocholines => 1-acyl-2-[(R)-12-hydroxyoleoyl]-sn-glycero-3-phosphocholine + CoA  (cytosol)
   Genes: KAN1692523.1

lotaustralin degradation
1. rxn40710, EC 3.2.1.21
   H2O + Lotaustralin <=> D-Glucose + (2R)-2-Hydroxy-2-methylbutanenitrile  (cytosol)
   Genes: KAN1670709.1 or KAN1671210.1 or KAN1672402.1 or KAN1672403.1 or KAN1674753.1 or KAN1682629.1 or KAN1687027.1 or KAN1688659.1 or KAN1688836.1 or KAN1692293.1 or KAN1692756.1 or KAN1692863.1 or KAN1692864.1 or KAN1694201.1

sucrose degradation III (sucrose invertase)
1. rxn41127, EC 3.2.1.26, 3.2.1.48
   H2O + Sucrose <=> D-Glucose + FRUCTOSE  (cytosol)
   Genes: KAN1692608.1

10-cis-heptadecenoyl-CoA degradation (yeast)
1. rxn41686, EC 5.3.3.8
   (3E)-undec-3-enoyl-CoA <=> (2E)-undec-2-enoyl-CoA  (cytosol)
   Genes: KAN1671633.1

glutathione-peroxide redox reactions
1. rxn41730, EC 1.8.1.7
   NADPH + H+ => NADP + 2 GSH  (cytosol)
   Genes: KAN1671005.1

lupulone and humulone biosynthesis
1. rxn41914, EC 6.2.1.1
   Isovaleric acid + ATP + CoA => PPi + AMP + H+ + Isovaleryl-CoA  (cytosol)
   Genes: KAN1672304.1

superpathway of coenzyme A biosynthesis III (mammals)
1. type III pantothenate kinase, EC 2.7.1.33
   ADP + H+ => ATP + PAN  (cytosol)
   Genes: KAN1675385.1

L-carnitine biosynthesis
1. rxn42278, EC 1.14.11.8
   O2 + 2-Oxoglutarate + N6,N6,N6-Trimethyl-L-lysine => CO2 + Succinate  (cytosol)
   Genes: KAN1685685.1

L-cysteine biosynthesis II (tRNA-dependent)
1. rxn42371, EC 3.1.1.29
   H2O + Charged-CYS-tRNAs => H+ + L-Cysteine + CYS-tRNAs  (cytosol)
   Genes: KAN1674720.1

phytol degradation
1. rxn43077, EC 1.3.1.38
   E-phytenoyl-CoA + NADPH + H+ <=> Phytanoyl-CoA + NADP  (cytosol)
   Genes: KAN1685305.1

trans-caffeate degradation (aerobic)
1. rxn43715, EC 1.2.1.67
   H2O + Protocatechualdehyde + NAD(P)+ => 2 H+ + Protocatechuate + NADH-P-OR-NOP  (cytosol)
   Genes: KAN1672386.1 or KAN1683434.1 or KAN1692870.1

phospholipid remodeling (phosphatidylethanolamine, yeast)
1. rxn43912, EC 3.1.1.5
   1-(9Z)-octadecenoyl-sn-glycero-3-phosphoethanolamine zwitterion + H2O <=> H+ + Oleate + Glycerophosphoethanolamine  (cytosol)
   Genes: KAN1675396.1

ascorbate glutathione cycle
1. rxn45528, EC 1.8.5.1
   L-Ascorbate + H+ => 2 GSH + Dehydroascorbate  (cytosol)
   Genes: KAN1682967.1

diphthamide biosynthesis II (eukaryotes)
1. rxn46358, EC 2.1.1.314
   2-(3-Carboxy-3-aminopropyl)-L-histidine + 4 S-Adenosyl-L-methionine => Diphthine-methyl-ester-EF2 + 4 S-Adenosyl-homocysteine + 3 H+  (cytosol)
   Genes: KAN1678147.1

sulfate activation for sulfonation
1. rxn46550, EC 2.7.1.25
   ADP + H+ => ATP + APS  (cytosol)
   Genes: KAN1677683.1

reductive acetyl coenzyme A pathway I (homoacetogenic bacteria)
1. rxn46861, EC 6.3.4.3
   ATP + Formate + H4PteGlun => ADP + Phosphate  (cytosol)
   Genes: KAN1671588.1